# Quorum sensing - Roseburia intestinalis M50/1
KEGG pathway rim02024
Organism: Roseburia intestinalis M50/1 (Prokaryotes > Bacteria > Clostridia > Roseburia)
Genes are placed on KEGG's reference pathway by orthology. The organism may not use every step.
Class: Cellular Processes > Cellular community - prokaryotes

[Interactions and regulation (reference wiring, genes placed by orthology)]
* Oxygen activates ROI_11640 [ciaH].
* ROI_10760 [luxS] is linked to R-THMF (relation type not given).
* ROI_14520 [nisK]/ROI_06070 [nisK]/ROI_14960 [nisK] activates ROI_06060 [nisR]/ROI_14500 [nisR] by phosphorylation.
* ROI_06060 [nisR]/ROI_14500 [nisR] induces expression of ROI_14520 [nisK]/ROI_06070 [nisK]/ROI_14960 [nisK], ROI_06060 [nisR]/ROI_14500 [nisR], ROI_06030 [nisF], ROI_06040 [nisE] and ROI_06050 [nisG].

[Genes]
* ROI_10760: LuxS protein involved in autoinducer AI2 synthesis [K07173; EC 4.4.1.21]
* ROI_26890: anthranilate synthase, component II [K01658; EC 4.1.3.27]
* ROI_34900: 3-deoxy-D-arabinoheptulosonate-7-phosphate synthase [K01626; EC 2.5.1.54]
* ROI_25280: 3-deoxy-D-arabinoheptulosonate-7-phosphate synthase [K01626; EC 2.5.1.54]
* ROI_07850: amino acid/amide ABC transporter substrate-binding protein, HAAT family (TC 3.A.1.4.-) [K01999]
* ROI_07860: amino acid/amide ABC transporter membrane protein 1, HAAT family (TC 3.A.1.4.-) [K01997]
* ROI_07870: amino acid/amide ABC transporter membrane protein 2, HAAT family (TC 3.A.1.4.-) [K01998]
* ROI_07880: amino acid/amide ABC transporter ATP-binding protein 1, HAAT family (TC 3.A.1.4.-) [K01995]
* ROI_07890: amino acid/amide ABC transporter ATP-binding protein 2, HAAT family (TC 3.A.1.4.-) [K01996]
* ROI_01180: Beta-mannanase [K01218; EC 3.2.1.78]
* ROI_02360: diaminohydroxyphosphoribosylaminopyrimidine deaminase/5-amino-6-(5-phosphoribosylamino)uracil reductase [K11752; EC 3.5.4.26, 1.1.1.193]
* ROI_00180: Membrane protein putatively involved in post-translational modification of the autoinducing quorum-sensing peptide [K07813]
* ROI_18170: Membrane protein putatively involved in post-translational modification of the autoinducing quorum-sensing peptide [K07813]
* ROI_31590: Accessory gene regulator B. [K07813]
* ROI_31620: Accessory gene regulator B. [K07813]
* ROI_02920: Accessory gene regulator B. [K07813]
* ROI_03230: Accessory gene regulator B. [K07813]
* ROI_11640: His Kinase A (phosphoacceptor) domain./Histidine kinase-, DNA gyrase B-, and HSP90-like ATPase. [K14982; EC 2.7.13.3]
* ROI_06670: ABC-type oligopeptide transport system, periplasmic component [K15580]
* ROI_06690: ABC-type dipeptide/oligopeptide/nickel transport systems, permease components [K15582]
* ROI_06700: oligopeptide/dipeptide ABC transporter, ATP-binding protein, C-terminal domain [K15583]
* ROI_06710: ATPase components of various ABC-type transport systems, contain duplicated ATPase [K10823]
* ROI_07780: Bacterial extracellular solute-binding proteins, family 5 Middle. [K02035]
* ROI_17820: ABC-type dipeptide transport system, periplasmic component [K02035]
* ROI_07790: ABC-type dipeptide/oligopeptide/nickel transport systems, permease components [K02033]
* ROI_17850: ABC-type dipeptide/oligopeptide/nickel transport systems, permease components [K02033]
* ROI_07800: ABC-type dipeptide/oligopeptide/nickel transport systems, permease components [K02034]
* ROI_17860: ABC-type dipeptide/oligopeptide/nickel transport systems, permease components [K02034]
* ROI_07810: oligopeptide/dipeptide ABC transporter, ATP-binding protein, C-terminal domain [K02031]
* ROI_17830: ABC-type dipeptide/oligopeptide/nickel transport system, ATPase component [K02031]
* ROI_17840: oligopeptide/dipeptide ABC transporter, ATP-binding protein, C-terminal domain [K02032]
* ROI_00780: protein translocase subunit secF/protein translocase subunit secD [K12257]
* ROI_07550: protein translocase subunit secE/sec61 gamma [K03073]
* ROI_14150: protein translocase subunit secY/sec61 alpha [K03076]
* ROI_13020: protein translocase subunit yajC [K03210]
* ROI_04150: protein translocase subunit secA [K03070; EC 7.4.2.8]
* ROI_10550: signal recognition particle-docking protein FtsY [K03110]
* ROI_10590: signal recognition particle protein [K03106; EC 3.6.5.4]
* ROI_25010: sporulation transcription factor Spo0A [K07699]
* ROI_03460: Tetratricopeptide repeat./Helix-turn-helix. [K20480]
* ROI_14520: His Kinase A (phosphoacceptor) domain./Histidine kinase-, DNA gyrase B-, and HSP90-like ATPase./HAMP domain. [K20487; EC 2.7.13.3]
* ROI_06070: Signal transduction histidine kinase [K20487; EC 2.7.13.3]
* ROI_14960: Signal transduction histidine kinase [K20487; EC 2.7.13.3]
* ROI_06060: Response regulators consisting of a CheY-like receiver domain and a winged-helix DNA-binding domain [K20488]
* ROI_14500: Response regulators consisting of a CheY-like receiver domain and a winged-helix DNA-binding domain [K20488]
* ROI_06030: ABC-type multidrug transport system, ATPase component [K20490]
* ROI_06040: hypothetical protein [K20491]
* ROI_06050: hypothetical protein [K20492]
